One subsystem of Lactobacillus plantarum strain 299v (Tjmoutinho/Lactobacillus), a genome-scale metabolic model of Lactiplantibacillus plantarum: 18 reactions and 5 genes.
The model file names no subsystems; reactions are grouped by the subsystem or pathway that their identifiers have in BiGG, VMH, KEGG or MetaCyc, so a group may be only a fragment of its pathway.

- NADH + 2 H+ + (2E)-Dodecenoyl-[acp] → NAD + Dodecanoyl-ACP in the cytosol. Dodecanoyl-[acyl-carrier protein]:malonyl-CoA C-acyltransferase(decarboxylating, oxoacyl- and enoyl-reducing) (EC 1.3.1.9, 2.3.1.86), encoded by 1590_._349_._peg_._118.
- Dodecanoyl-ACP + Malonyl-acyl-carrierprotein- → CO2 + 3-oxotetradecanoyl-acp + ACP in the cytosol. dodecanoyl-[acyl-carrier-protein]:malonyl-[acyl-carrier-protein] C-acyltransferase (decarboxylating) (EC 2.3.1.179, 2.3.1.180, 2.3.1.41), encoded by (1590_._349_._peg_._1205 or 1590_._349_._peg_._128) and 1590_._349_._peg_._124.
- CoA + H+ + hexadecanoyl-acp ⇌ Palmitoyl-CoA + ACP in the cytosol. [Acyl-carrier-protein] acetyltransferase, encoded by 1590_._349_._peg_._126.
- H+ + Malonyl-CoA + ACP ⇌ CoA + Malonyl-acyl-carrierprotein- in the cytosol. Malonyl-CoA:[acyl-carrier-protein] S-malonyltransferase (EC 2.3.1.39, 2.3.1.85, 2.3.1.86), encoded by 1590_._349_._peg_._126.
- Butyryl-ACP + Malonyl-acyl-carrierprotein- → CO2 + 3-Oxohexanoyl-[acp] + ACP in the cytosol. butyryl-[acyl-carrier protein]:malonyl-[acyl-carrier-protein] C-acyltransferase (decarboxylating) (EC 2.3.1.179, 2.3.1.180, 2.3.1.41), encoded by (1590_._349_._peg_._1205 or 1590_._349_._peg_._128) and 1590_._349_._peg_._124.
- Acetyl-CoA + ACP ⇌ CoA + Acetyl-ACP in the cytosol. acetyl-CoA:[acyl-carrier-protein] S-acetyltransferase (EC 2.3.1.179, 2.3.1.180, 2.3.1.38), encoded by (1590_._349_._peg_._1205 or 1590_._349_._peg_._128) and 1590_._349_._peg_._124.
- Malonyl-acyl-carrierprotein- + Acetyl-ACP → CO2 + Acetoacetyl-ACP + ACP in the cytosol. Acyl-[acyl-carrier-protein]:malonyl-[acyl-carrier-protein] C-acyltransferase (decarboxylating) (EC 2.3.1.179, 2.3.1.180, 2.3.1.41), encoded by (1590_._349_._peg_._1205 or 1590_._349_._peg_._128) and 1590_._349_._peg_._124.
- H+ + Hexanoyl-ACP + Malonyl-acyl-carrierprotein- → CO2 + 3-oxooctanoyl-acp + ACP in the cytosol. hexanoyl-[acyl-carrier protein]:malonyl-[acyl-carrier-protein] C-acyltransferase (decarboxylating) (EC 2.3.1.179, 2.3.1.180, 2.3.1.41), encoded by (1590_._349_._peg_._1205 or 1590_._349_._peg_._128) and 1590_._349_._peg_._124.
- Decanoyl-ACP + Malonyl-acyl-carrierprotein- → CO2 + 3-oxododecanoyl-acp + ACP in the cytosol. Decanoyl-[acyl-carrier protein]:malonyl-[acyl-carrier-protein] C-acyltransferase (decarboxylating) (EC 2.3.1.179, 2.3.1.180, 2.3.1.41), encoded by (1590_._349_._peg_._1205 or 1590_._349_._peg_._128) and 1590_._349_._peg_._124.
- Myristoyl-ACP + Malonyl-acyl-carrierprotein- → CO2 + 3-oxohexadecanoyl-acp + ACP in the cytosol. Tetradecanoyl-[acyl-carrier protein]:malonyl-[acyl-carrier-protein] C-acyltransferase (decarboxylating) (EC 2.3.1.179, 2.3.1.180, 2.3.1.41), encoded by (1590_._349_._peg_._1205 or 1590_._349_._peg_._128) and 1590_._349_._peg_._124.
- Octanoyl-ACP + Malonyl-acyl-carrierprotein- → CO2 + 3-oxodecanoyl-acp + ACP in the cytosol. Octanoyl-[acyl-carrier protein]:malonyl-[acyl-carrier-protein] C-acyltransferase (decarboxylating) (EC 2.3.1.179, 2.3.1.180, 2.3.1.41), encoded by (1590_._349_._peg_._1205 or 1590_._349_._peg_._128) and 1590_._349_._peg_._124.
- NADH + 2 H+ + (2E)-Decenoyl-[acp] → NAD + Decanoyl-ACP in the cytosol. Decanoyl-[acyl-carrier protein]:malonyl-CoA C-acyltransferase(decarboxylating, oxoacyl- and enoyl-reducing) (EC 1.3.1.9, 2.3.1.86), encoded by 1590_._349_._peg_._118.
- NADH + 2 H+ + But-2-enoyl-[acyl-carrier protein] → NAD + Butyryl-ACP in the cytosol. Butyryl-[acyl-carrier protein]:malonyl-CoA C-acyltransferase(decarboxylating, oxoacyl- and enoyl-reducing) (EC 1.3.1.9, 2.3.1.86), encoded by 1590_._349_._peg_._118.
- NADH + H+ + (2E)-Octadecenoyl-[acp] ⇌ NAD + Stearoyl-[acyl-carrier protein] in the cytosol. rxn07579 (EC 1.3.1.-, 1.3.1.9), encoded by 1590_._349_._peg_._118.
- NADH + H+ + (2E)-Octenoyl-[acp] → NAD + Octanoyl-ACP in the cytosol. Octanoyl-[acyl-carrier protein]:malonyl-CoA C-acyltransferase(decarboxylating, oxoacyl- and enoyl-reducing) (EC 1.3.1.9, 2.3.1.86), encoded by 1590_._349_._peg_._118.
- NADH + H+ + (2E)-Hexadecenoyl-[acp] → NAD + hexadecanoyl-acp in the cytosol. Hexadecanoyl-[acyl-carrier protein]:malonyl-CoA C-acyltransferase(decarboxylating, oxoacyl- and enoyl-reducing) (EC 1.3.1.9, 2.3.1.86), encoded by 1590_._349_._peg_._118.
- NADH + 2 H+ + (2E)-Tetradecenoyl-[acp] → NAD + Myristoyl-ACP in the cytosol. Tetradecanoyl-[acyl-carrier protein]:malonyl-CoA C-acyltransferase(decarboxylating, oxoacyl- and enoyl-reducing) (EC 1.3.1.9, 2.3.1.86), encoded by 1590_._349_._peg_._118.
- NADH + H+ + (2E)-Hexenoyl-[acp] → NAD + Hexanoyl-ACP in the cytosol. Hexanoyl-[acyl-carrier protein]:malonyl-CoA C-acyltransferase(decarboxylating, oxoacyl- and enoyl-reducing) (EC 1.3.1.9, 2.3.1.86), encoded by 1590_._349_._peg_._118.

Genes: 1590_._349_._peg_._1205, 1590_._349_._peg_._128, 1590_._349_._peg_._124, 1590_._349_._peg_._118, 1590_._349_._peg_._126

Subsystem: Fatty acid biosynthesis